output_orthofinder_from_HS (PaulineGHG/aucomana): heme b biosynthesis V (aerobic)
Organism: an organism or community that the file does not name
3 reactions and 3 genes.

reaction | equation | compartment | EC | gene rule | PMID
ferrochelatase | protoheme + 2 H+ <-> protoporphyrin IX + Fe2+ | cytosol | - | EC042_0513 | -
uroporphyrinogen decarboxylase | uroporphyrinogen-III + 4 H+ -> coproporphyrinogen III + 4 CO2 | cytosol | - | EC042_4364 | -
coproporphyrinogen III oxidase, aerobic | coproporphyrinogen III + 2 H+ + dioxygen -> protoporphyrinogen IX + 2 CO2 + 2 H2O | cytosol | - | EC042_2644 | -

Genes: EC042_0513, EC042_2644, EC042_4364